One subsystem of AGORA2 Escherichia coli KTE226, a genome-scale metabolic model of Escherichia coli KTE226, version 2.01: 13 reactions and 11 genes.

1. ATP:Pantothenate 4-Phosphotransferase, EC 2.7.1.33
   ATP + pantetheine <-> ADP + H+ + Pantetheine 4-phosphate  (cytosol)
   Genes: 1181772.3.4510_7.peg
   MetaNetX MNXR5843

2. Phosphopantetheine Adenylyltransferase (Ec 2.7.7.3)
   ATP + H+ + Pantetheine 4-phosphate -> Dephospho-CoA + Diphosphate  (cytosol)
   Genes: 1181772.3.4043_15.peg
   MetaNetX MNXR4514

3. Dephospho Coenzyme A Kinase, EC 2.7.1.24
   ATP + Dephospho-CoA -> ADP + CoA + H+  (cytosol)
   Genes: 1181772.3.158_12.peg
   Rhea 18248; KEGG R00130; MetaNetX MNXR97762

4. 2 dehydropantoate formaldehyde lyase 3 methyl 2 oxobutanoate forming
   2-Dehydropantoate <-> 3-methyl-2-oxobutanoate + formaldehyde  (cytosol)
   Genes: A17Q_RS20905
   MetaNetX MNXR7147

5. 3-methyl-2-oxobutanoate hydroxymethyltransferase, EC 2.1.2.11
   3-methyl-2-oxobutanoate + H2O + 5,10-Methylenetetrahydrofolate -> 2-Dehydropantoate + 5,6,7,8-Tetrahydrofolate  (cytosol)
   Genes: 1181772.3.196.peg
   MetaNetX MNXR3626

6. 2-dehydropantoate 2-reductase, EC 1.1.1.169
   2-Dehydropantoate + H+ + NADPH -> NADP+ + (R)-Pantoate  (cytosol)
   Genes: 1181772.3.483.peg

7. pantothenate synthase, EC 6.3.2.1
   beta-alanine + ATP + (R)-Pantoate -> AMP + H+ + (R)-Pantothenate + Diphosphate  (cytosol)
   Genes: 1181772.3.195.peg
   MetaNetX MNXR4088

8. Pantothenate Kinase, EC 2.7.1.33
   ATP + (R)-Pantothenate -> D-4-Phosphopantothenate + ADP + H+  (cytosol)
   Genes: 1181772.3.4510_7.peg
   Rhea 16376; KEGG R03018; MetaNetX MNXR103050

9. Phosphopantothenate-Cysteine Ligase, EC 6.3.2.-, 6.3.2.5
   D-4-Phosphopantothenate + ATP + L-cysteine -> N-((R)-4-Phosphopantothenoyl)-L-cysteine + AMP + H+ + Diphosphate  (cytosol)
   Genes: A17Q_RS01390
   Rhea 25159; KEGG R04230; MetaNetX MNXR103120

10. Phosphopantothenoylcysteine Decarboxylase, EC 4.1.1.36
   N-((R)-4-Phosphopantothenoyl)-L-cysteine + H+ -> CO2 + Pantetheine 4-phosphate  (cytosol)
   Genes: 1181772.3.4048.peg
   Rhea 16796; KEGG R03269; MetaNetX MNXR103098

11. (R)-4-Phosphopantothenate:L-Cysteine Ligase Ec:6.3.2.5
   D-4-Phosphopantothenate + CTP + L-cysteine -> N-((R)-4-Phosphopantothenoyl)-L-cysteine + CMP + H+ + Diphosphate  (cytosol)
   Genes: 1181772.3.4048.peg
   MetaNetX MNXR4400

12. acyl-carrier protein synthase, EC 2.7.8.7
   apoprotein + CoA -> acyl carrier protein + H+ + adenosine 3,5-bismonophosphate(4-)  (cytosol)
   Genes: A17Q_RS07140
   MetaNetX MNXR81542

13. [acyl-carrier-protein] phosphodiesterase, EC 3.1.4.14
   acyl carrier protein + H2O -> apoprotein + H+ + Pantetheine 4-phosphate  (cytosol)
   Genes: A17Q_RS18215
   MetaNetX MNXR81549

Subsystem: CoA synthesis